Glycolysis / Gluconeogenesis in Clostridioides difficile 630
Subsystem of Clostridioides difficile 630_GCF_000009205.2.seed (wupeng1998/PEAR), a genome-scale metabolic model of Clostridioides difficile 630. It holds 15 reactions and 28 genes.
The model file names no subsystems; reactions are grouped by the subsystem or pathway that their identifiers have in BiGG, VMH, KEGG or MetaCyc, so a group may be only a fragment of its pathway.

1. Salicin 6-phosphate glucohydrolase, EC 3.2.1.86
   H2O + Salicin-6P → beta-D-Glucose 6-phosphate + Saligenin  (cytosol)
   Genes: WP_011861839.1 or WP_003440043.1 or WP_011861728.1 or WP_003440025.1 or WP_011860965.1 or WP_021362061.1 or WP_011861818.1 or WP_011861817.1 or WP_003431416.1 or WP_011861842.1

2. beta-D-Glucose 6-phosphate ketol-isomerase, EC 5.3.1.9
   beta-D-Glucose 6-phosphate ⇌ D-fructose-6-phosphate  (cytosol)
   Genes: WP_003435635.1

3. D-Glyceraldehyde-3-phosphate:NAD+ oxidoreductase(phosphorylating), EC 1.2.1.12, 1.2.1.59
   NAD + Phosphate + Glyceraldehyde3-phosphate ⇌ NADH + H+ + 1,3-Bisphospho-D-glycerate  (cytosol)
   Genes: WP_011861329.1 or gap [WP_003421962.1]

4. ATP:3-phospho-D-glycerate 1-phosphotransferase, EC 2.7.2.3
   ATP + 3-Phosphoglycerate ⇌ ADP + 1,3-Bisphospho-D-glycerate  (cytosol)
   Genes: WP_021361103.1

5. (S)-Lactate:NAD+ oxidoreductase, EC 1.1.1.27
   NAD + L-Lactate ⇌ NADH + Pyruvate + H+  (cytosol)
   Genes: WP_011861477.1

6. ATP:pyruvate 2-O-phosphotransferase, EC 2.7.1.40
   ATP + Pyruvate → ADP + Phosphoenolpyruvate + H+  (cytosol)
   Genes: pyk [WP_003436250.1]

7. 2-phospho-D-glycerate hydro-lyase (phosphoenolpyruvate-forming), EC 4.2.1.11
   2-Phospho-D-glycerate ⇌ H2O + Phosphoenolpyruvate  (cytosol)
   Genes: eno [WP_009898301.1]

8. pyruvate:thiamin diphosphate acetaldehydetransferase (decarboxylating), EC 1.2.4.1, 2.2.1.6, 4.1.1.1
   Pyruvate + TPP + H+ → CO2 + 2-Hydroxyethyl-ThPP  (cytosol)
   Genes: WP_021361855.1

9. D-glyceraldehyde-3-phosphate aldose-ketose-isomerase, EC 5.3.1.1
   Glyceraldehyde3-phosphate ⇌ Glycerone-phosphate  (cytosol)
   Genes: WP_011861867.1

10. Arbutin 6-phosphate glucohydrolase, EC 3.2.1.86
   H2O + Arbutin-6P → Quinol + beta-D-Glucose 6-phosphate  (cytosol)
   Genes: WP_011861839.1 or WP_003440043.1 or WP_011861728.1 or WP_003440025.1 or WP_011860965.1 or WP_021362061.1 or WP_011861818.1 or WP_011861817.1 or WP_003431416.1 or WP_011861842.1

11. 2-Phospho-D-glycerate 2,3-phosphomutase, EC 5.4.2.1, 5.4.2.11, 5.4.2.12
   2-Phospho-D-glycerate ⇌ 3-Phosphoglycerate  (cytosol)
   Genes: WP_021362067.1 or KNZ77_RS08970 [WP_003439458.1]

12. Ethanol:NAD+ oxidoreductase, EC 1.1.1.1, 1.1.1.71
   NAD + Ethanol ⇌ NADH + H+ + Acetaldehyde  (cytosol)
   Genes: adhE [WP_003434815.1] or WP_003439845.1 or WP_022621524.1 or WP_011861825.1

13. Acetaldehyde:NAD+ oxidoreductase, EC 1.2.1.3, 1.2.1.5
   H2O + NAD + Acetaldehyde → NADH + Acetate + 2 H+  (cytosol)
   Genes: WP_011861492.1

14. Acetate:CoA ligase (ADP-forming), EC 6.2.1.13
   ATP + CoA + Acetate → ADP + Phosphate + Acetyl-CoA  (cytosol)
   Genes: WP_011861490.1

15. D-glyceraldehyde 3-phosphate:NADP+ oxidoreductase, EC 1.2.1.9
   H2O + NADP + Glyceraldehyde3-phosphate → NADPH + 2 H+ + 3-Phosphoglycerate  (cytosol)
   Genes: WP_009895591.1